# Biosynthesis of amino acids - Anastrepha ludens (Mexican fruit fly)
KEGG pathway alud01230
Organism: Anastrepha ludens (Mexican fruit fly) (Eukaryotes > Animals > Insects > Diptera)
Genes are placed on KEGG's reference pathway by orthology. The organism may not use every step.
Class: Pathway map

Glycolysis, core module involving three-carbon compounds (module M00002, complete in this genome)
1) Glycerone phosphate <=> D-Glyceraldehyde 3-phosphate. D-Glyceraldehyde 3-phosphate <=> Glycerone phosphate (R01015, EC 5.3.1.1). Catalysed by triosephosphate isomerase (TIM): Tpi (128856092).
2) D-Glyceraldehyde 3-phosphate <=> 3-Phospho-D-glyceroyl phosphate. D-Glyceraldehyde 3-phosphate + Orthophosphate + NAD+ <=> 3-Phospho-D-glyceroyl phosphate + NADH + H+ (R01061, EC 1.2.1.12). Catalysed by glyceraldehyde 3-phosphate dehydrogenase (phosphorylating): Gapdh2 (128858650), 128867811, 128868457.
3) 3-Phospho-D-glyceroyl phosphate <=> 3-Phospho-D-glycerate. ATP + 3-Phospho-D-glycerate <=> ADP + 3-Phospho-D-glyceroyl phosphate (R01512, EC 2.7.2.3). Catalysed by phosphoglycerate kinase: Pgk (128863173).
4) 3-Phospho-D-glycerate <=> 2-Phospho-D-glycerate. 2-Phospho-D-glycerate <=> 3-Phospho-D-glycerate (R01518, EC 5.4.2.11). Catalysed by 2,3-bisphosphoglycerate-dependent phosphoglycerate mutase: 128854791, 128854793, 128855762.
5) 2-Phospho-D-glycerate <=> Phosphoenolpyruvate. 2-Phospho-D-glycerate <=> Phosphoenolpyruvate + H2O (R00658, EC 4.2.1.11). Catalysed by enolase 1/2/3: Eno (128865131).
6) Phosphoenolpyruvate => Pyruvate. ATP + Pyruvate <=> ADP + Phosphoenolpyruvate (R00200, EC 2.7.1.40). Catalysed by pyruvate kinase: 128855530, 128860717, 128862190, 128866817.

Pentose phosphate pathway, non-oxidative phase, fructose-6P => ribose-5P (module M00007, complete in this genome)
1) D-Fructose 6-phosphate + D-Glyceraldehyde 3-phosphate <=> D-Erythrose 4-phosphate + D-Xylulose 5-phosphate (R01067, EC 2.2.1.1). Catalysed by transketolase: 128862608, 128866030.
2) D-Erythrose 4-phosphate + D-Fructose 6-phosphate <=> Sedoheptulose 7-phosphate + D-Glyceraldehyde 3-phosphate. Sedoheptulose 7-phosphate + D-Glyceraldehyde 3-phosphate <=> D-Erythrose 4-phosphate + D-Fructose 6-phosphate (R08575, EC 2.2.1.2). Catalysed by transaldolase: Taldo (128866218).
3) Sedoheptulose 7-phosphate + D-Glyceraldehyde 3-phosphate <=> D-Ribose 5-phosphate + D-Xylulose 5-phosphate (R01641, EC 2.2.1.1). Catalysed by transketolase: 128862608, 128866030.
4) D-Xylulose 5-phosphate <=> D-Ribulose 5-phosphate. D-Ribulose 5-phosphate <=> D-Xylulose 5-phosphate (R01529, EC 5.1.3.1). Catalysed by ribulose-phosphate 3-epimerase: Rpe (128866317).
5) D-Ribulose 5-phosphate <=> D-Ribose 5-phosphate. D-Ribose 5-phosphate <=> D-Ribulose 5-phosphate (R01056, EC 5.3.1.6). Catalysed by ribose 5-phosphate isomerase A: Rpi (128867411).

Citrate cycle, first carbon oxidation, oxaloacetate => 2-oxoglutarate (module M00010, complete in this genome)
1) Oxaloacetate + Acetyl-CoA => Citrate. Citrate + CoA <=> Acetyl-CoA + H2O + Oxaloacetate (R00351, EC 2.3.3.1). Catalysed by citrate synthase: kdn (128858955), 128867874.
2) Citrate => Isocitrate. Citrate <=> cis-Aconitate + H2O (R01325, EC 4.2.1.3). Catalysed by aconitate hydratase: 128855282, mAcon1 (128865287). Then: Isocitrate <=> cis-Aconitate + H2O (R01900, EC 4.2.1.3). Catalysed by aconitate hydratase: 128855282, mAcon1. Alternatively: Citrate <=> Isocitrate (R01324, EC 4.2.1.3). Catalysed by aconitate hydratase: 128855282, mAcon1.
3) Isocitrate => 2-Oxoglutarate. Isocitrate + NADP+ <=> Oxalosuccinate + NADPH + H+ (R01899, EC 1.1.1.42). Catalysed by isocitrate dehydrogenase: Idh (128860853). Then: Oxalosuccinate <=> 2-Oxoglutarate + CO2 (R00268, EC 1.1.1.42). Catalysed by isocitrate dehydrogenase: Idh. Alternatively: Isocitrate + NADP+ <=> 2-Oxoglutarate + CO2 + NADPH + H+ (R00267, EC 1.1.1.42). Catalysed by isocitrate dehydrogenase: Idh. Alternatively: Isocitrate + NAD+ <=> 2-Oxoglutarate + CO2 + NADH + H+ (R00709, EC 1.1.1.41). Catalysed by isocitrate dehydrogenase (NAD+): Idh3b (128855207), Idh3a (128858678), Idh3g (128871829).

Serine biosynthesis, glycerate-3P => serine (module M00020, complete in this genome)
1) 3-Phospho-D-glycerate <=> 3-Phosphonooxypyruvate. 3-Phospho-D-glycerate + NAD+ <=> 3-Phosphonooxypyruvate + NADH + H+ (R01513, EC 1.1.1.95). Catalysed by D-3-phosphoglycerate dehydrogenase / 2-oxoglutarate reductase: 128860075.
2) 3-Phosphonooxypyruvate <=> O-Phospho-L-serine. O-Phospho-L-serine + 2-Oxoglutarate <=> 3-Phosphonooxypyruvate + L-Glutamate (R04173, EC 2.6.1.52). Catalysed by phosphoserine aminotransferase: 128855532.
3) O-Phospho-L-serine => L-Serine. O-Phospho-L-serine + H2O <=> L-Serine + Orthophosphate (R00582, EC 3.1.3.3). Catalysed by phosphoserine phosphatase: aay (128855027).

Proline biosynthesis, glutamate => proline (module M00015, complete in this genome)
1) L-Glutamate => L-Glutamyl 5-phosphate. ATP + L-Glutamate <=> ADP + L-Glutamyl 5-phosphate (R00239, EC 2.7.2.11). Catalysed by delta-1-pyrroline-5-carboxylate synthetase: P5CS (128860787).
2) L-Glutamyl 5-phosphate => L-Glutamate 5-semialdehyde. L-Glutamate 5-semialdehyde + Orthophosphate + NADP+ <=> L-Glutamyl 5-phosphate + NADPH + H+ (R03313, EC 1.2.1.41). Catalysed by delta-1-pyrroline-5-carboxylate synthetase: P5CS.
3) L-Glutamate 5-semialdehyde => (S)-1-Pyrroline-5-carboxylate. L-Glutamate 5-semialdehyde <=> (S)-1-Pyrroline-5-carboxylate + H2O (R03314). Non-enzymatic.
4) (S)-1-Pyrroline-5-carboxylate => L-Proline. L-Proline + NADP+ <=> (S)-1-Pyrroline-5-carboxylate + NADPH + H+ (R01251, EC 1.5.1.2). Catalysed by pyrroline-5-carboxylate reductase: P5cr-2 (128855191), P5cr (128855923).

Cysteine biosynthesis, homocysteine + serine => cysteine (module M00338, complete in this genome)
1) L-Serine + L-Homocysteine => L-Cystathionine. L-Serine + L-Homocysteine <=> L-Cystathionine + H2O (R01290, EC 4.2.1.22). Catalysed by cystathionine beta-synthase: 128857950.
2) L-Cystathionine => L-Cysteine. L-Cystathionine + H2O <=> L-Cysteine + Ammonia + 2-Oxobutanoate (R01001, EC 4.4.1.1). Catalysed by cystathionine gamma-lyase: Cth (128858564).

Urea cycle (module M00029, partly present)
1) Ammonia => Carbamoyl phosphate. Reaction R00149. No gene is listed for this step.
2) Carbamoyl phosphate + L-Ornithine => L-Citrulline. Reaction R01398. No gene is listed for this step.
3) L-Citrulline + L-Aspartate => N-(L-Arginino)succinate. ATP + L-Citrulline + L-Aspartate <=> AMP + Diphosphate + N-(L-Arginino)succinate (R01954, EC 6.3.4.5). Catalysed by argininosuccinate synthase: Ass (128856735).
4) N-(L-Arginino)succinate => L-Arginine + Fumarate. N-(L-Arginino)succinate <=> Fumarate + L-Arginine (R01086, EC 4.3.2.1). Catalysed by argininosuccinate lyase: Argl (128864365).
5) L-Arginine => L-Ornithine + Urea. L-Arginine + H2O <=> L-Ornithine + Urea (R00551, EC 3.5.3.1). Catalysed by arginase: arg (128859259).

Further reactions
3-Methyl-2-oxobutanoic acid <=> L-Valine. L-Valine + 2-Oxoglutarate <=> 3-Methyl-2-oxobutanoic acid + L-Glutamate (R01214, EC 2.6.1.42). Catalysed by branched-chain amino acid aminotransferase: Bcat (128858043).
(S)-3-Methyl-2-oxopentanoic acid <=> L-Isoleucine. L-Isoleucine + 2-Oxoglutarate <=> (S)-3-Methyl-2-oxopentanoic acid + L-Glutamate (R02199, EC 2.6.1.42). Catalysed by branched-chain amino acid aminotransferase: Bcat.
L-Threonine => 2-Oxobutanoate. L-Threonine <=> 2-Oxobutanoate + Ammonia (R00996, EC 4.3.1.19). Catalysed by threonine dehydratase: 128855308, 128855309.
L-Methionine => S-Adenosyl-L-methionine. Orthophosphate + Diphosphate + S-Adenosyl-L-methionine <=> ATP + L-Methionine + H2O (R00177, EC 2.5.1.6). Catalysed by S-adenosylmethionine synthetase: Sam-S (128865099).
N-Acetylornithine => L-Ornithine. N-Acetylornithine + H2O <=> Acetate + L-Ornithine (R00669, EC 3.5.1.14). Catalysed by aminoacylase: 128857977, 128857978, 128857979.
D-Fructose 6-phosphate <=> D-Fructose 1,6-bisphosphate. ATP + D-Fructose 6-phosphate <=> ADP + D-Fructose 1,6-bisphosphate (R00756, EC 2.7.1.11). Catalysed by 6-phosphofructokinase 1: Pfk (128865906), 128866809.
D-Fructose 1,6-bisphosphate <=> D-Glyceraldehyde 3-phosphate. D-Fructose 1,6-bisphosphate <=> Glycerone phosphate + D-Glyceraldehyde 3-phosphate (R01068, EC 4.1.2.13). Catalysed by fructose-bisphosphate aldolase, class I: 128866332, 128866941, Ald1 (128869715).
Phenylpyruvate => L-Phenylalanine. L-Phenylalanine + 2-Oxoglutarate <=> Phenylpyruvate + L-Glutamate (R00694, EC 2.6.1.1). Catalysed by aspartate aminotransferase, cytoplasmic: Got1 (128862508); aspartate aminotransferase, mitochondrial: 128865364, 128865365.
3-(4-Hydroxyphenyl)pyruvate => L-Tyrosine. L-Tyrosine + 2-Oxoglutarate <=> 3-(4-Hydroxyphenyl)pyruvate + L-Glutamate (R00734, EC 2.6.1.1). Catalysed by aspartate aminotransferase, cytoplasmic: Got1; aspartate aminotransferase, mitochondrial: 128865364, 128865365.
D-Ribose 5-phosphate => 5-Phospho-alpha-D-ribose 1-diphosphate. ATP + D-Ribose 5-phosphate <=> AMP + 5-Phospho-alpha-D-ribose 1-diphosphate (R01049, EC 2.7.6.1). Catalysed by ribose-phosphate pyrophosphokinase: Prps (128859814).
Pyruvate => Oxaloacetate. ATP + Pyruvate + HCO3- <=> ADP + Orthophosphate + Oxaloacetate (R00344, EC 6.4.1.1). Catalysed by pyruvate carboxylase: PCB (128868385).
L-Aspartate <=> Oxaloacetate. L-Aspartate + 2-Oxoglutarate <=> Oxaloacetate + L-Glutamate (R00355, EC 2.6.1.1). Catalysed by aspartate aminotransferase, cytoplasmic: Got1; aspartate aminotransferase, mitochondrial: 128865364, 128865365.
L-Aspartate => L-Asparagine. ATP + L-Aspartate + L-Glutamine + H2O <=> AMP + Diphosphate + L-Asparagine + L-Glutamate (R00578, EC 6.3.5.4). Catalysed by asparagine synthase (glutamine-hydrolysing): AsnS (128862267).
L-Glutamate => L-Glutamine. ATP + L-Glutamate + Ammonia <=> ADP + Orthophosphate + L-Glutamine (R00253, EC 6.3.1.2). Catalysed by glutamine synthetase: 128856995, 128856996, Gs1 (128863353).
L-Threonine <=> Glycine. L-Threonine <=> Glycine + Acetaldehyde (R00751, EC 4.1.2.48). Catalysed by threonine aldolase: 128854712.
Glycine <=> L-Serine. 5,10-Methylenetetrahydrofolate + Glycine + H2O <=> Tetrahydrofolate + L-Serine (R00945, EC 2.1.2.1). Catalysed by glycine hydroxymethyltransferase: Shmt (128857314).
L-Serine => Pyruvate. L-Serine <=> Pyruvate + Ammonia (R00220, EC 4.3.1.19). Catalysed by threonine dehydratase: 128855308, 128855309.
2-Oxoglutarate <=> L-Glutamate. L-Alanine + 2-Oxoglutarate <=> Pyruvate + L-Glutamate (R00258, EC 2.6.1.2). Catalysed by alanine transaminase: 128857955.
(S)-1-Pyrroline-5-carboxylate => L-Proline. L-Proline + NAD+ <=> (S)-1-Pyrroline-5-carboxylate + NADH + H+ (R01248, EC 1.5.1.2). Catalysed by pyrroline-5-carboxylate reductase: P5cr-2, P5cr.
L-Phenylalanine => L-Tyrosine. Tetrahydrobiopterin + L-Phenylalanine + Oxygen <=> Dihydrobiopterin + L-Tyrosine + H2O (R01795, EC 1.14.16.1). Catalysed by phenylalanine-4-hydroxylase: 128861243.
L-Leucine <=> 4-Methyl-2-oxopentanoate. L-Leucine + 2-Oxoglutarate <=> 4-Methyl-2-oxopentanoate + L-Glutamate (R01090, EC 2.6.1.42). Catalysed by branched-chain amino acid aminotransferase: Bcat.

Other genes on the map
128859793: uncharacterized protein LOC128859793 [K00264; EC 1.4.1.14]

Modules complete in this genome
Serine biosynthesis, glycerate-3P => serine (M00020)
Cysteine biosynthesis, homocysteine + serine => cysteine (M00338)
Citrate cycle, first carbon oxidation, oxaloacetate => 2-oxoglutarate (M00010)
Glycolysis, core module involving three-carbon compounds (M00002)
PRPP biosynthesis, ribose-5P => PRPP (M00005)
Pentose phosphate pathway, non-oxidative phase, fructose-6P => ribose-5P (M00007)
Proline biosynthesis, glutamate => proline (M00015)
